nucleoside and nucleotide degradation (archaea) in an organism or community that the file does not name
Subsystem of Generated from BioCyc Pathway/Genome Database (bernardnguyen/RetSynth), a genome-scale metabolic model of an organism or community that the file does not name. It holds 5 reactions and 3 genes.

1. RXN-14700, EC 2.4.2.57
   UMP + phosphate → uracil + alpha-D-ribose 1,5-bisphosphate  (CCO-CYTOSOL)
   Genes: G-10109

2. ribose 1,5-bisphosphate isomerase (RXN-8801), EC 5.3.1.29
   alpha-D-ribose 1,5-bisphosphate → D-ribulose-1,5-bisphosphate  (CCO-CYTOSOL)
   Genes: G-10108

3. RXN-17337
   ADP + alpha-D-ribose-1-phosphate → AMP + alpha-D-ribose 1,5-bisphosphate + H+  (CCO-CYTOSOL)
   Genes: G-44362

4. RXN-14699, EC 2.4.2.57
   CMP + phosphate → cytosine + alpha-D-ribose 1,5-bisphosphate  (CCO-CYTOSOL)
   Genes: G-10109

5. RXN-8800, EC 2.4.2.57
   AMP + phosphate → adenine + alpha-D-ribose 1,5-bisphosphate  (CCO-CYTOSOL)
   Genes: G-10109

Genes: G-10109, G-44362, G-10108